One subsystem of AGORA2 Staphylococcus sciuri subsp sciuri DSM 20345, a genome-scale metabolic model of Staphylococcus sciuri subsp sciuri DSM 20345, version 2.01: 12 reactions and 13 genes.

1. Acetyl Coenzyme A C-Acetyltransferase, EC 2.3.1.9
   2 Acetyl-CoA ⇌ Acetoacetyl-CoA + CoA  (cytosol)
   Genes: (Staphylococcus_sciuri_subsp_sciuri_DSM_20345__.RAST.CDS.2438 or Staphylococcus_sciuri_subsp_sciuri_DSM_20345__.RAST.CDS.1260 or Staphylococcus_sciuri_subsp_sciuri_DSM_20345__.RAST.CDS.2493) or (Staphylococcus_sciuri_subsp_sciuri_DSM_20345__.RAST.CDS.1260 or Staphylococcus_sciuri_subsp_sciuri_DSM_20345__.RAST.CDS.2438)

2. anthranilate synthase, EC 4.1.3.27
   chorismate + L-glutamine → anthranilate + L-glutamate + H+ + Pyruvate  (cytosol)
   Genes: Staphylococcus_sciuri_subsp_sciuri_DSM_20345__.RAST.CDS.2190 and Staphylococcus_sciuri_subsp_sciuri_DSM_20345__.RAST.CDS.2189

3. anthranilate phosphoribosyltransferase, EC 2.4.2.18
   anthranilate + 5-Phospho-alpha-D-ribose 1-diphosphate → Diphosphate + N-(5-Phospho-D-ribosyl)anthranilate  (cytosol)
   Genes: Staphylococcus_sciuri_subsp_sciuri_DSM_20345__.RAST.CDS.2188

4. phosphoribosylanthranilate isomerase, EC 5.3.1.24
   N-(5-Phospho-D-ribosyl)anthranilate ⇌ 1-(2-Carboxyphenylamino)-1-deoxy-D-ribulose 5-phosphate  (cytosol)
   Genes: Staphylococcus_sciuri_subsp_sciuri_DSM_20345__.RAST.CDS.2186

5. indole-3-glycerol-phosphate synthase, EC 4.1.1.48
   1-(2-Carboxyphenylamino)-1-deoxy-D-ribulose 5-phosphate + H+ → C-(3-Indolyl)-glycerol 3-phosphate + CO2 + H2O  (cytosol)
   Genes: Staphylococcus_sciuri_subsp_sciuri_DSM_20345__.RAST.CDS.2187

6. tryptophan synthase (indoleglycerol phosphate), EC 4.2.1.20
   C-(3-Indolyl)-glycerol 3-phosphate + L-serine → Glyceraldehyde 3-phosphate + H2O + L-tryptophan  (cytosol)
   Genes: Staphylococcus_sciuri_subsp_sciuri_DSM_20345__.RAST.CDS.2185 and Staphylococcus_sciuri_subsp_sciuri_DSM_20345__.RAST.CDS.2184

7. (1S,2R)-1-C-(indol-3-yl)glycerol 3-phosphate, EC 4.2.1.20
   C-(3-Indolyl)-glycerol 3-phosphate ⇌ Glyceraldehyde 3-phosphate + Indole  (cytosol)
   Genes: Staphylococcus_sciuri_subsp_sciuri_DSM_20345__.RAST.CDS.2184 and Staphylococcus_sciuri_subsp_sciuri_DSM_20345__.RAST.CDS.2185

8. tryptophan synthase (indole), EC 4.2.1.122, 4.2.1.20
   Indole + L-serine → H2O + L-tryptophan  (cytosol)
   Genes: Staphylococcus_sciuri_subsp_sciuri_DSM_20345__.RAST.CDS.2184 and Staphylococcus_sciuri_subsp_sciuri_DSM_20345__.RAST.CDS.2185

9. L-Tryptophan:Oxygen 2, 3-Oxidoreductase (Decyclizing), EC 1.13.11.11, 1.13.11.52
   O2 + L-tryptophan → N-formyl-L-kynurenine  (cytosol)
   Genes: Staphylococcus_sciuri_subsp_sciuri_DSM_20345__.RAST.CDS.422

10. N-Formyl-L-Kynurenine Amidohydrolase, EC 3.5.1.9
   N-formyl-L-kynurenine + H2O → L-kynurenine + Formate + H+  (cytosol)
   Genes: Staphylococcus_sciuri_subsp_sciuri_DSM_20345__.RAST.CDS.421

11. anthranilate synthase 2, EC 4.1.3.27
   chorismate + Ammonium → anthranilate + H2O + H+ + Pyruvate  (cytosol)
   Genes: Staphylococcus_sciuri_subsp_sciuri_DSM_20345__.RAST.CDS.2190 and Staphylococcus_sciuri_subsp_sciuri_DSM_20345__.RAST.CDS.2189

12. 3-Hydroxy-L-Kynurenine Hydrolase, EC 3.7.1.3
   H2O + 3-hydroxy-L-kynurenine → 3-hydroxyanthranilate + L-alanine  (cytosol)
   Genes: Staphylococcus_sciuri_subsp_sciuri_DSM_20345__.RAST.CDS.429

Subsystem: Tryptophan metabolism